AGORA2 Bacillus thuringiensis IBL 200: Exchange/demand reaction
Organism: Bacillus thuringiensis IBL 200
182 reactions and 127 genes.

1. Demand for ATP, Cytosolic (DM_atp_c_)
   ATP + H2O -> ADP + H+ + phosphate  (cytosol)

2. DNA replication (dreplication)
   -> DNA replication  (cytosol)
   Genes: BTHUR0013_RS26820 and BTHUR0013_RS18555 and BTHUR0013_RS17555 and (BTHUR0013_RS32385 or BTHUR0013_RS08395 or BTHUR0013_RS20190) and unknown gene and BTHUR0013_RS19815 and unknown gene and BTHUR0013_RS18660 and BTHUR0013_RS22400 and (BTHUR0013_RS32185 or BTHUR0013_RS27570 or BTHUR0013_RS26800) and (BTHUR0013_RS31375 or BTHUR0013_RS31530 or BTHUR0013_RS19270 or BTHUR0013_RS07085 or BTHUR0013_RS27430 or BTHUR0013_RS29465 or BTHUR0013_RS11300) and (BTHUR0013_RS10390 or BTHUR0013_RS26715) and (BTHUR0013_RS22525 or BTHUR0013_RS30515) and BTHUR0013_RS19810 and BTHUR0013_RS21185 and BTHUR0013_RS01360 and BTHUR0013_RS17550 and BTHUR0013_RS26795 and BTHUR0013_RS18735 and BTHUR0013_RS00025 and BTHUR0013_RS00330 and BTHUR0013_RS26815 and BTHUR0013_RS01355

3. Protein biosynthesis (pbiosynthesis)
   -> Protein biosynthesis  (cytosol)
   Genes: BTHUR0013_RS00560 and BTHUR0013_RS00455 and BTHUR0013_RS00295 and BTHUR0013_RS01420 and BTHUR0013_RS22620 and BTHUR0013_RS22625 and BTHUR0013_RS00160 and BTHUR0013_RS26720 and BTHUR0013_RS00575 and BTHUR0013_RS00480 and BTHUR0013_RS22615 and BTHUR0013_RS00630 and BTHUR0013_RS00670 and BTHUR0013_RS00585 and BTHUR0013_RS00540 and BTHUR0013_RS26710 and BTHUR0013_RS18565 and (BTHUR0013_RS20325 or BTHUR0013_RS21090 or BTHUR0013_RS33420) and BTHUR0013_RS00555 and BTHUR0013_RS01425 and (BTHUR0013_RS22540 or BTHUR0013_RS11345) and BTHUR0013_RS22550 and BTHUR0013_RS21455 and BTHUR0013_RS22145 and BTHUR0013_RS00405 and BTHUR0013_RS01430 and BTHUR0013_RS25670 and BTHUR0013_RS00090 and BTHUR0013_RS00535 and (BTHUR0013_RS10420 or BTHUR0013_RS26450) and BTHUR0013_RS18275 and BTHUR0013_RS21710 and (BTHUR0013_RS16150 or BTHUR0013_RS05830) and BTHUR0013_RS00550 and (BTHUR0013_RS10460 or BTHUR0013_RS21385) and BTHUR0013_RS00060 and BTHUR0013_RS00570 and BTHUR0013_RS00580 and BTHUR0013_RS00600 and BTHUR0013_RS00625 and BTHUR0013_RS18700 and BTHUR0013_RS00515 and BTHUR0013_RS00445 and BTHUR0013_RS00635 and BTHUR0013_RS00675 and BTHUR0013_RS22555 and BTHUR0013_RS00520 and BTHUR0013_RS00510 and (BTHUR0013_RS23005 or BTHUR0013_RS24090) and BTHUR0013_RS00395 and BTHUR0013_RS00545 and BTHUR0013_RS18610 and BTHUR0013_RS26790 and BTHUR0013_RS00645 and BTHUR0013_RS00590 and BTHUR0013_RS00485 and BTHUR0013_RS18680 and BTHUR0013_RS18860 and BTHUR0013_RS21255 and BTHUR0013_RS00450 and (BTHUR0013_RS18415 or BTHUR0013_RS10445) and BTHUR0013_RS00595 and unknown gene and BTHUR0013_RS00505 and BTHUR0013_RS21635 and BTHUR0013_RS00525 and unknown gene and BTHUR0013_RS26695 and BTHUR0013_RS00530 and BTHUR0013_RS21380 and BTHUR0013_RS18765 and BTHUR0013_RS00500 and BTHUR0013_RS21190 and BTHUR0013_RS21700 and BTHUR0013_RS00565 and BTHUR0013_RS23340 and unknown gene

4. RNA transcription (rtranscription)
   -> RNA transcription  (cytosol)
   Genes: BTHUR0013_RS00640 and BTHUR0013_RS07215 and (BTHUR0013_RS08320 or BTHUR0013_RS20195) and BTHUR0013_RS00470 and BTHUR0013_RS26660 and BTHUR0013_RS00465 and BTHUR0013_RS18655 and BTHUR0013_RS18820 and unknown genes and BTHUR0013_RS18695 and BTHUR0013_RS26785 and BTHUR0013_RS26655

Boundary reactions, cytosol, leaves the system: 4-Hydroxy-benzyl alcohol; 5-deoxyribose; 5-Methylthio-D-ribose; S-Adenosyl-4-methylthio-2-oxobutanoate; Hydroquinone; Sodium; Biotin; 5-Deoxyadenosine; teichuronic acid (GlcA + GalNac, 45 repeating unit); [ThiS protein].

Boundary reactions, cytosol, both ways: 4,5-dihydroxy-2,3-pentanedione; Produced biomass; Peptidoglycan polymer (n-1 subunits); Sulfur; Thiocarboxy-[ThiS protein].

Boundary reactions, extracellular space, both ways: 1,2-Diacyl-sn-glycerol (dioctadecanoyl, n-C18:0); 2-Hydroxyphenylacetate; 4-Aminobutanoate; 5-Aminosalicylic Acid (Mesalamine); 5-Fluorouracil; 7-Aminoclonazepam; L-cysteate(1-); Tyr-194 of apo-glycogenin protein (primer for glycogen synthesis); Acetate; N-Acetyl-5-Aminosalicylic Acid; Acetoacetate; Acetaldehyde; N-acetyl-D-glucosamine; N-Acetylisoniazid; (R)-Acetoin; Adenosylcobalamin; D-alanine; L-alanine; L-alanyl-L-aspartate; L-alanyl-L-glutamine; L-alanyl-L-glutamate; L-alanylglycine; L-alanyl-L-histidine; L-alanyl-L-leucine; L-alanyl-L-threonine; 7-Amino Nitrozepam; Arbutin; L-arginine; Arsenobetaine; arsenite; arsenate; L-aspartate; (R)-3-hydroxybutyrate; Biotin; Butyrate; butanesulfonate; benzoate; Benzamide; calcium(2+); Cadmium; cellobiose; L-cysteinylglycine; Chloramphenicol; Choline; Citrate; Chloride; Carbon dioxide; Co2+; crotonobetaine; Cu2+; L-cysteine; Clonazepam; Dextrin; Gemcitabine; 2,2-Difluorodeoxyuridine; 2-deoxy-D-ribose; ethanesulfonate; Ethanol; 5-Fluorocytosine; Fe2+; Fe3+; Ferrichrome; Folate; Formate; D-Fructose; galactitol; D-Glucosamine; gamma-butyrobetaine; glycolaldehyde; D-glucose; D-gluconate; L-glutamine; L-glutamate; Glycine; Glycyl-L-asparagine; Glycyl-L-aspartate; glycine betaine; Glycerol; Glycerol 3-phosphate; Gly-Cys; Glycyl-L-glutamine; Glycyl-L-glutamate; glycogen, structure 2 (glycogenin-1,6-{7[1,4-Glc], 4[1,4-Glc]}); glycogen, structure 4 (glycogenin-1,6-{2[1,4-Glc], [1,4-Glc]}); glycogen, structure 5 (glycogenin-2[1,4-Glc]); Glycylleucine; Glycyl-L-methionine; Glycylphenylalanine; Glycylproline; Glycyl-L-tyrosine; proton; Water; hexanesulfonate; Hg2+; Hypoxanthine; L-isoleucine; Isethionic acid; Isoniazid; potassium; L-lactate; L-leucine; L-lysine; Maltose; Maltohexaose; maltotriose; D-Mannose; methanol; D-Methionine; L-methionine; L-methionyl-L-alanine; L-methionine-R-sulfoxide; L-Methionine Sulfoxide; magnesium; Mn2+; D-Mannitol; Molybdate; 3-(n-Morpholino)Propanesulfonic Acid; Menaquinone 8; methanesulfonate; Sodium; Nicotinate; Nitrosochloramphenicol; Ammonium; nickel; NMN; Nitrite; Nitrate; Nitrazepam, Benzalin, Neozepam; O2; Ornithine; oxalate(2-); Lead; Protoheme; hydrogenphosphate; Pimelate; (R)-Pantothenate; Diphosphate; L-proline; Putrescine; R406; R788 (Fostamatinib); D-ribose; Riboflavin; Salicin; D-glucitol; D-serine; L-serine; sulfate; Spermidine; starch, structure 1 (1,6-{7[1,4-Glc], 4[1,4-Glc]}).

Boundary reactions, extracellular space, both ways: starch, structure 2 (1,6-{2[1,4-Glc], [1,4-Glc]}); Succinate; Sucrose; sulfoacetate; Taurine; Thiamin; Trehalose; thiosulfate(2-); uracil; Urea; L-valine; Xanthine; Zinc.

Genes: BTHUR0013_RS26820, BTHUR0013_RS18555, BTHUR0013_RS17555, BTHUR0013_RS32385, BTHUR0013_RS08395, BTHUR0013_RS20190, BTHUR0013_RS19815, BTHUR0013_RS18660, BTHUR0013_RS22400, BTHUR0013_RS32185, BTHUR0013_RS27570, BTHUR0013_RS26800, BTHUR0013_RS31375, BTHUR0013_RS31530, BTHUR0013_RS19270, BTHUR0013_RS07085, BTHUR0013_RS27430, BTHUR0013_RS29465, BTHUR0013_RS11300, BTHUR0013_RS10390, BTHUR0013_RS26715, BTHUR0013_RS22525, BTHUR0013_RS30515, BTHUR0013_RS19810, BTHUR0013_RS21185, BTHUR0013_RS01360, BTHUR0013_RS17550, BTHUR0013_RS26795, BTHUR0013_RS18735, BTHUR0013_RS00025, BTHUR0013_RS00330, BTHUR0013_RS26815, BTHUR0013_RS01355, BTHUR0013_RS00560, BTHUR0013_RS00455, BTHUR0013_RS00295, BTHUR0013_RS01420, BTHUR0013_RS22620, BTHUR0013_RS22625, BTHUR0013_RS00160, BTHUR0013_RS26720, BTHUR0013_RS00575, BTHUR0013_RS00480, BTHUR0013_RS22615, BTHUR0013_RS00630, BTHUR0013_RS00670, BTHUR0013_RS00585, BTHUR0013_RS00540, BTHUR0013_RS26710, BTHUR0013_RS18565, BTHUR0013_RS20325, BTHUR0013_RS21090, BTHUR0013_RS33420, BTHUR0013_RS00555, BTHUR0013_RS01425, BTHUR0013_RS22540, BTHUR0013_RS11345, BTHUR0013_RS22550, BTHUR0013_RS21455, BTHUR0013_RS22145, BTHUR0013_RS00405, BTHUR0013_RS01430, BTHUR0013_RS25670, BTHUR0013_RS00090, BTHUR0013_RS00535, BTHUR0013_RS10420, BTHUR0013_RS26450, BTHUR0013_RS18275, BTHUR0013_RS21710, BTHUR0013_RS16150, BTHUR0013_RS05830, BTHUR0013_RS00550, BTHUR0013_RS10460, BTHUR0013_RS21385, BTHUR0013_RS00060, BTHUR0013_RS00570, BTHUR0013_RS00580, BTHUR0013_RS00600, BTHUR0013_RS00625, BTHUR0013_RS18700, BTHUR0013_RS00515, BTHUR0013_RS00445, BTHUR0013_RS00635, BTHUR0013_RS00675, BTHUR0013_RS22555, BTHUR0013_RS00520, BTHUR0013_RS00510, BTHUR0013_RS23005, BTHUR0013_RS24090, BTHUR0013_RS00395, BTHUR0013_RS00545, BTHUR0013_RS18610, BTHUR0013_RS26790, BTHUR0013_RS00645, BTHUR0013_RS00590, BTHUR0013_RS00485, BTHUR0013_RS18680, BTHUR0013_RS18860, BTHUR0013_RS21255, BTHUR0013_RS00450, BTHUR0013_RS18415, BTHUR0013_RS10445, BTHUR0013_RS00595, BTHUR0013_RS00505, BTHUR0013_RS21635, BTHUR0013_RS00525, BTHUR0013_RS26695, BTHUR0013_RS00530, BTHUR0013_RS21380, BTHUR0013_RS18765, BTHUR0013_RS00500, BTHUR0013_RS21190, BTHUR0013_RS21700, BTHUR0013_RS00565, BTHUR0013_RS23340, BTHUR0013_RS00640, BTHUR0013_RS07215, BTHUR0013_RS08320, BTHUR0013_RS20195, BTHUR0013_RS00470, BTHUR0013_RS26660, BTHUR0013_RS00465, BTHUR0013_RS18655, BTHUR0013_RS18820, BTHUR0013_RS18695, BTHUR0013_RS26785, BTHUR0013_RS26655